# De Novo Triacylglycerol Biosynthesis TG(a-21:0/i-20:0/8:0) (PW164590)

Organism: Bos taurus
Category: Metabolic
Propagated by homology from PW039535

## Summary
A triglyceride (TG, triacylglycerol, TAG, or triacylglyceride) is an ester derived from glycerol and three fatty acids. Triglycerides are the main constituents of body fat in humans and other animals, as well as vegetable fat. They are also present in the blood to enable the bidirectional transference of adipose fat and blood glucose from the liver, and are a major component of human skin oils. (Wikipedia) De novo biosynthesis of triglycerides is also known as the phosphatidic acid pathway, and it is mainly associated with the liver and adipose tissue. All membrane-localized enzymes are coloured dark green in the image. First, dihydroxyacetone phosphate (or glycerone phosphate) from glycolysis is used by the cytosolic enzyme glycerol-3-phosphate dehydrogenase [NAD(+)] to synthesize sn-glycerol 3-phosphate. Second, the mitochondrial outer membrane enzyme glycerol-3-phosphate acyltransferase esterifies an acyl-group to the sn-1 position of sn-glycerol 3-phosphate to form 1-acyl-sn-glycerol 3-phosphate (lysophosphatidic acid or LPA). The next three steps are localized to the endoplasmic reticulum membrane. The enzyme 1-acyl-sn-glycerol-3-phosphate acyltransferase converts LPA into phosphatidic acid (1,2-diacyl-sn-glycerol 3-phosphate) by esterifying an acyl-group to the sn-2 position of the glycerol backbone. Next, magnesium-dependent phosphatidate phosphatase catalyzes the conversion of phosphatidic acid into diacylglycerol. Last, the enzyme diacylglycerol O-acyltransferase synthesizes triacylglycerol from diacylglycerol and a fatty acyl-CoA.

## Proteins
Glycerol-3-phosphate dehydrogenase [NAD(+)], cytoplasmic (GPD1, Q5EA88)

## Metabolites
Anteisoheneicosanoyl-CoA; Coenzyme A; DG(a-21:0/i-20:0/0:0); Dihydroxyacetone phosphate; Glycerol 3-phosphate; Hydrogen Ion; Isoeicosanoyl-CoA; LysoPA(a-21:0/0:0); NAD; NADH; Octanoyl-CoA; PA(a-21:0/i-20:0); Phosphate; TG(a-21:0/i-20:0/8:0); Water

## Reactions among these elements
1. Dihydroxyacetone phosphate + NADH => Glycerol 3-phosphate + NAD; catalyst: Glycerol-3-phosphate dehydrogenase [NAD(+)], cytoplasmic (GPD1)
2. Anteisoheneicosanoyl-CoA + Glycerol 3-phosphate => Coenzyme A + LysoPA(a-21:0/0:0); catalyst: Glycerol-3-phosphate acyltransferase (GNPAT)
3. LysoPA(a-21:0/0:0) + Isoeicosanoyl-CoA => Coenzyme A + PA(a-21:0/i-20:0); catalyst: 1-Acyl-sn-glycerol-3-phosphate acyltransferase (AGPAT1)
4. PA(a-21:0/i-20:0) + Water => DG(a-21:0/i-20:0/0:0) + Phosphate; catalyst: Phosphatidate phosphatase
5. DG(a-21:0/i-20:0/0:0) + Octanoyl-CoA => TG(a-21:0/i-20:0/8:0) + Coenzyme A; catalyst: Diacylglycerol O-acyltransferase